Organism: Saccharomyces cerevisiae
Category: Metabolite Pathway / Metabolic

Summary:
Phosphatidyl ethanolamine reacts with S-adenosylmethionine through a phosphatdylethanolamine N-methyltransferase resulting in the release of hydrogen ion and S-adenosylhomocysteine an a PE-NMe. The PE-NMe reacts with S'-adenosylmethionine through a phosphotidyl-N-methylethanolamine N-methyltransferase resulting in the release of hydrogen ion, s-adenosylhomocysteine and PE-NMe2. The PE-NMe2 reacts with s-adenosylmethionine through a phosphotidyl-N-methylethanolamine N-methyltransferase resuilting in the release of hydrogen ion, s-adenosylhomocysteine and PC

Reactions and transport:
1. PE(14:1(9Z)/15:1(11Z)) + S-Adenosylmethionine => S-Adenosylhomocysteine + PE-NMe(14:1(9Z)/15:1(11Z)) + Hydrogen Ion; enzyme: Phosphatidylethanolamine N-methyltransferase (CHO2); EC 2.1.1.17
2. PE-NMe(14:1(9Z)/15:1(11Z)) + S-Adenosylmethionine => PE-NMe2(14:1(9Z)/15:1(11Z)) + S-Adenosylhomocysteine + Hydrogen Ion; enzyme: Phosphatidyl-N-methylethanolamine N-methyltransferase (OPI3); EC 2.1.1.17,2.1.1.71
3. PE-NMe2(14:1(9Z)/15:1(11Z)) + S-Adenosylmethionine => S-Adenosylhomocysteine + PC(14:1(9Z)/15:1(11Z)) + Hydrogen Ion; enzyme: Phosphatidyl-N-methylethanolamine N-methyltransferase (OPI3)

Proteins:
Phosphatidyl-N-methylethanolamine N-methyltransferase (OPI3, P05375); Phosphatidylethanolamine N-methyltransferase (CHO2, P05374)

Metabolites:
Hydrogen Ion; PC(14:1(9Z)/15:1(11Z)); PE(14:1(9Z)/15:1(11Z)); PE-NMe(14:1(9Z)/15:1(11Z)); PE-NMe2(14:1(9Z)/15:1(11Z)); S-Adenosylhomocysteine; S-Adenosylmethionine

References:
PMID 20656373, PMID 11115895, PMID 16246068, PMID 8585325, PMID 2445736, PMID 9169869, PMID 8840504, PMID 8641269

Pathway: Phosphatidylcholine Biosynthesis PC(14:1(9Z)/15:1(11Z)) (SMP0002574, PW002844)